One subsystem of Mus musculus (SchroederLabWSU/ecMMU1868-TPS), a genome-scale metabolic model of Mus musculus: 17 reactions and 5 genes.

1. 3  4 hydroxyphenyl  lactate formation, EC 1.1.1.222, 1.1.1.237
   3-(4-Hydroxyphenyl)Pyruvate [mitochondrion] + H+ [mitochondrion] + NADH [mitochondrion] + 0.912804 prot_standard [cytoplasm] => 3-(4-Hydroxyphenyl)Lactate [mitochondrion] + NAD+ [mitochondrion]
   Rhea 23364, 23365; KEGG R03336; MetaNetX MNXR94842

2. 4 hydroxycinnamate formation, EC 4.2.1.-
   3-(4-Hydroxyphenyl)Lactate [mitochondrion] + 0.912804 prot_standard [cytoplasm] => Trans-4-Coumarate [mitochondrion] + H2O [mitochondrion]
   KEGG R08766; MetaNetX MNXR104661

3. P coumaroyl CoA formation, EC 6.2.1.12
   Trans-4-Coumarate [mitochondrion] + ATP [mitochondrion] + CoA [mitochondrion] + 0.912804 prot_standard [cytoplasm] => AMP [mitochondrion] + P-Coumaroyl Coenzyme A [mitochondrion] + Diphosphate [mitochondrion]
   Rhea 19641, 19642; KEGG R01616; MetaNetX MNXR94998

4. 4 hydroxybenzoyl CoA formation
   CoA [mitochondrion] + P-Coumaroyl Coenzyme A [mitochondrion] + H2O [mitochondrion] + NAD+ [mitochondrion] + 0.912804 prot_standard [cytoplasm] => 4-Hydroxybenzoyl Coenzyme A [mitochondrion] + Acetyl Coenzyme A [mitochondrion] + H+ [mitochondrion] + NADH [mitochondrion]
   KEGG R08767; MetaNetX MNXR95010

5. 4 hydroxybenzoate formation, EC 3.1.2.23
   4-Hydroxybenzoyl Coenzyme A [mitochondrion] + H2O [mitochondrion] + 0.912804 prot_standard [cytoplasm] => 4-Hydroxybenzoate [mitochondrion] + CoA [mitochondrion] + H+ [mitochondrion]
   Rhea 11948, 11949; KEGG R01301; MetaNetX MNXR95011

6. Hydroxybenzoate Decaprenyltransferase, EC 2.5.1.39
   4-Hydroxybenzoate [mitochondrion] + All Trans Decaprenyl Diphosphate [mitochondrion] + 1483.21 prot_Q66JT7 [cytoplasm] => 3-Decaprenyl-4-Hydroxybenzoate [mitochondrion] + Diphosphate [mitochondrion]
   Genes: Coq2
   MetaNetX MNXR100567

7. Hydroxylation of 3-Decaprenyl-4-hydroxybenzoate (NADH)
   3-Decaprenyl-4-Hydroxybenzoate [mitochondrion] + H+ [mitochondrion] + NADH [mitochondrion] + Oxygen [mitochondrion] + 0.912804 prot_standard [cytoplasm] => 3-Decaprenyl-4,5-Dihdydroxybenzoate [mitochondrion] + H2O [mitochondrion] + NAD+ [mitochondrion]
   MetaNetX MNXR94864

8. Dihydroxydecaprenylbenzoate methyltransferase
   3-Decaprenyl-4,5-Dihdydroxybenzoate [mitochondrion] + S-Adenosyl-L-Methionine [mitochondrion] + 0.829173 prot_Q3TLJ6 [cytoplasm] => 3-Decaprenyl-4-Hydroxy-5-Methoxybenzoate [mitochondrion] + S-Adenosyl-L-Homocysteine [mitochondrion] + H+ [mitochondrion]
   Genes: Coq3
   MetaNetX MNXR97391

9. 3-Decaprenyl-4-hydroxy-5-methoxybenzoate  decarboxylation, EC 4.1.1
   3-Decaprenyl-4-Hydroxy-5-Methoxybenzoate [mitochondrion] + H+ [mitochondrion] + 0.912804 prot_standard [cytoplasm] => 2-Decaprenyl-6-Methoxyphenol [mitochondrion] + CO2 [mitochondrion]
   MetaNetX MNXR97774

10. Ubiquinone biosynthesis monooxgenase COQ6
   2-Decaprenyl-6-Methoxyphenol [mitochondrion] + Oxygen [mitochondrion] + 32.0186 prot_D6RG57 [cytoplasm] => 2-Decaprenyl-6-Methoxy-1,4-Benzoquinone [mitochondrion] + H2O [mitochondrion]
   Genes: Coq6
   MetaNetX MNXR96852

11. Ubiquinone biosynthesis methyltransferase COQ5
   2-Decaprenyl-6-Methoxy-1,4-Benzoquinone [mitochondrion] + S-Adenosyl-L-Methionine [mitochondrion] + 0.912804 prot_standard [cytoplasm] => 2-Decaprenyl-6-Methoxy-3-Methyl-1,4-Benzoquinone [mitochondrion] + S-Adenosyl-L-Homocysteine [mitochondrion] + H+ [mitochondrion]
   MetaNetX MNXR96851

12. Ubiquinone biosynthesis COQ7
   2-Decaprenyl-6-Methoxy-3-Methyl-1,4-Benzoquinone [mitochondrion] + H+ [mitochondrion] + NADPH [mitochondrion] + Oxygen [mitochondrion] + 7.53468 prot_A0A140LIF0 [cytoplasm] => 2-Decaprenyl-5-Hydroxy-6-Methoxy-3-Methyl-1,4-Benzoquinone [mitochondrion] + H2O [mitochondrion] + NADP+ [mitochondrion]
   Genes: Coq7
   MetaNetX MNXR96853

13. Methyltransferase COQ3
   2-Decaprenyl-5-Hydroxy-6-Methoxy-3-Methyl-1,4-Benzoquinone [mitochondrion] + S-Adenosyl-L-Methionine [mitochondrion] + 0.696914 prot_Q3TLJ6 [cytoplasm] => S-Adenosyl-L-Homocysteine [mitochondrion] + H+ [mitochondrion] + Ubiquinone-10 [mitochondrion]
   Genes: Coq3
   MetaNetX MNXR96850

14. RXN-9234, EC 1.14.13.-
   2-Decaprenyl-6-Methoxyphenol [mitochondrion] + H+ [mitochondrion] + NADPH [mitochondrion] + Oxygen [mitochondrion] + 1.57187 prot_D6RG57 [cytoplasm] => 2-[(2E,6E,10E,14E,18E,22E,26E,30E,34E)-3,7,11,15,19,23,27,31,35,39-decamethyltetraconta-2,6,10,14,18,22,26,30,34,38-decaen-1-yl]-6-methoxybenzene-1,4-diol [mitochondrion] + H2O [mitochondrion] + NADP+ [mitochondrion]
   Genes: Coq6

15. Hydroxylation of 3-Decaprenyl-4-hydroxybenzoate (NADPH)
   3-Decaprenyl-4-Hydroxybenzoate [mitochondrion] + H+ [mitochondrion] + NADPH [mitochondrion] + Oxygen [mitochondrion] + 0.912804 prot_standard [cytoplasm] => 3-Decaprenyl-4,5-Dihdydroxybenzoate [mitochondrion] + H2O [mitochondrion] + NADP+ [mitochondrion]
   MetaNetX MNXR94865

16. 2-Methoxy-6-Polyprenyl-1, 4-Benzoquinol Methylase
   2-Methoxy-6-All Trans-Decaprenyl-2-Methoxy-1,4-Benzoquinol [mitochondrion] + S-Adenosyl-L-Methionine [mitochondrion] + 99.6264 prot_Q9CXI0 [cytoplasm] => 6-Methoxy-3-Methyl-2-All-Trans-Decaprenyl-1,4-Benzoquinol [mitochondrion] + S-Adenosyl-L-Homocysteine [mitochondrion] + H+ [mitochondrion]
   Genes: Coq5

17. 3-Demethylubiquinol 3-O-Methyltransferase
   3-Demethylubiquinol-10 [mitochondrion] + S-Adenosyl-L-Methionine [mitochondrion] + 0.829173 prot_Q3TLJ6 [cytoplasm] => S-Adenosyl-L-Homocysteine [mitochondrion] + 3 H+ [mitochondrion] + Ubiquinol-10 [mitochondrion]
   Genes: Coq3

Genes: Coq3, Coq6, Coq7, Coq2, Coq5

Subsystem: Ubiquinone synthesis